One subsystem of SRR9220777.asm1 (Gibbons-Lab/2021_microbiome_course_data), a genome-scale metabolic model of an organism or community that the file does not name: 13 reactions and 14 genes.
The model file names no subsystems; reactions are grouped by the subsystem or pathway that their identifiers have in BiGG, VMH, KEGG or MetaCyc, so a group may be only a fragment of its pathway.

- FADH2 + Fumarate -> FAD + Succinate in the cytosol. FRD (EC 1.3.5.1), encoded by k141_15_394 or (k141_15_394 and k141_15_395).
- ATP + CoA + Succinate <-> ADP + Phosphate + Succinyl-CoA in the cytosol. Succinyl-CoA synthetase (ADP-forming) (EC 6.2.1.5), encoded by k141_15_100 and k141_15_99.
- Fumarate + Menaquinol 8 -> Menaquinone 8 + Succinate in the cytosol. Fumarate reductase, encoded by k141_15_394 or (k141_15_394 and k141_15_395).
- 2-Demethylmenaquinol 8 + Fumarate -> 2-Demethylmenaquinone 8 + Succinate in the cytosol. Fumarate reductase (EC 1.3.99.1), encoded by k141_15_394 or (k141_15_394 and k141_15_395).
- FADH2 + Fumarate -> FAD + Succinate in the cytosol. Succinate dehydrogenase (EC 1.3.5.1), encoded by k141_15_394 or k141_18_38 or (k141_15_394 and k141_15_395).
- Fumarate + H2O <-> L-Malate in the cytosol. Fumarase (EC 4.2.1.2), no gene assigned.
- L-Malate + NAD+ <-> H+ + NADH + Oxaloacetate in the cytosol. Malate dehydrogenase (EC 1.1.1.299, 1.1.1.37), encoded by k141_14_95 or k141_20_19.
- Acetyl-CoA + H2O + Oxaloacetate -> Citrate + CoA + H+ in the cytosol. Citrate synthase (EC 2.3.3.1, 2.3.3.16, 2.3.3.3), encoded by k141_21_7.
- Citrate <-> Isocitrate in the cytosol. Aconitate hydratase (EC 4.2.1.3), encoded by k141_14_31 or k141_21_283 or (k141_21_283 and k141_21_284).
- Cis-Aconitate + H2O <-> Isocitrate in the cytosol. Aconitase (half-reaction B, Isocitrate hydro-lyase) (EC 4.2.1.3), encoded by k141_14_31 or k141_21_283.
- Isocitrate + NADP+ <-> 2-Oxoglutarate + CO2 + NADPH in the cytosol. Isocitrate dehydrogenase (NADP) (EC 1.1.1.42), encoded by k141_15_181 or k141_18_43.
- 2-Oxoglutarate + CoA + NAD+ -> CO2 + NADH + Succinyl-CoA in the cytosol. 2-Oxogluterate dehydrogenase (EC 1.2.1.52, 1.2.4.2, 1.8.1.4, 2.3.1.61), encoded by k141_12_57.
- Citrate <-> Cis-Aconitate + H2O in the cytosol. Aconitase (half-reaction A, Citrate hydro-lyase) (EC 4.2.1.3), encoded by k141_14_31 or k141_21_283.

Genes: k141_14_31, k141_21_283, k141_21_284, k141_12_57, k141_21_7, k141_15_394, k141_15_395, k141_15_181, k141_18_43, k141_14_95, k141_20_19, k141_18_38, k141_15_100, k141_15_99

Subsystem: Citric Acid Cycle